A KEGG organism pathway
Organism: Acidihalobacter ferrooxydans (Prokaryotes > Bacteria > other Gammaproteobacteria > Acidihalobacter)
The steps and any description are KEGG's general ones. This genome's genes are matched to them by orthology.

Reaction sequence 1
1. Pyruvate => (S)-2-Acetolactate. (S)-2-Acetolactate + CO2 <=> 2 Pyruvate (R00226, EC 2.2.1.6). Catalysed by acetolactate synthase I/II/III large subunit: BW247_01830, BW247_02325; acetolactate synthase I/III small subunit: BW247_02330; acetolactate synthase II small subunit: BW247_01835.
2. (S)-2-Acetolactate <=> 3-Hydroxy-3-methyl-2-oxobutanoic acid (R05071, EC 1.1.1.86). Catalysed by ketol-acid reductoisomerase: BW247_02335.
3. 3-Hydroxy-3-methyl-2-oxobutanoic acid => (R)-2,3-Dihydroxy-3-methylbutanoate. (R)-2,3-Dihydroxy-3-methylbutanoate + NADP+ <=> 3-Hydroxy-3-methyl-2-oxobutanoic acid + NADPH + H+ (R04440, EC 1.1.1.86). Catalysed by ketol-acid reductoisomerase: BW247_02335.
  Alternative to steps 2-3: (S)-2-Acetolactate => (R)-2,3-Dihydroxy-3-methylbutanoate. (R)-2,3-Dihydroxy-3-methylbutanoate + NADP+ <=> (S)-2-Acetolactate + NADPH + H+ (R04439, EC 1.1.1.86). Catalysed by ketol-acid reductoisomerase: BW247_02335.
4. (R)-2,3-Dihydroxy-3-methylbutanoate => 3-Methyl-2-oxobutanoic acid. (R)-2,3-Dihydroxy-3-methylbutanoate <=> 3-Methyl-2-oxobutanoic acid + H2O (R04441, EC 4.2.1.9). Catalysed by dihydroxy-acid dehydratase: BW247_14550.
5. 3-Methyl-2-oxobutanoic acid <=> L-Valine. L-Valine + 2-Oxoglutarate <=> 3-Methyl-2-oxobutanoic acid + L-Glutamate (R01214, EC 2.6.1.42). Catalysed by branched-chain amino acid aminotransferase: BW247_02570, BW247_09010, BW247_10470.
6. New starting compound: 2-Oxobutanoate => (S)-2-Aceto-2-hydroxybutanoate. Pyruvate + 2-Oxobutanoate <=> (S)-2-Aceto-2-hydroxybutanoate + CO2 (R08648, EC 2.2.1.6). Catalysed by acetolactate synthase I/II/III large subunit: BW247_01830, BW247_02325; acetolactate synthase I/III small subunit: BW247_02330; acetolactate synthase II small subunit: BW247_01835.
7. (S)-2-Aceto-2-hydroxybutanoate <=> (R)-3-Hydroxy-3-methyl-2-oxopentanoate (R05069, EC 1.1.1.86). Catalysed by ketol-acid reductoisomerase: BW247_02335.
8. (R)-3-Hydroxy-3-methyl-2-oxopentanoate => (R)-2,3-Dihydroxy-3-methylpentanoate. (R)-2,3-Dihydroxy-3-methylpentanoate + NADP+ <=> (R)-3-Hydroxy-3-methyl-2-oxopentanoate + NADPH + H+ (R05068, EC 1.1.1.86). Catalysed by ketol-acid reductoisomerase: BW247_02335.
9. (R)-2,3-Dihydroxy-3-methylpentanoate => (S)-3-Methyl-2-oxopentanoic acid. (R)-2,3-Dihydroxy-3-methylpentanoate <=> (S)-3-Methyl-2-oxopentanoic acid + H2O (R05070, EC 4.2.1.9). Catalysed by dihydroxy-acid dehydratase: BW247_14550.
10. (S)-3-Methyl-2-oxopentanoic acid <=> L-Isoleucine. L-Isoleucine + 2-Oxoglutarate <=> (S)-3-Methyl-2-oxopentanoic acid + L-Glutamate (R02199, EC 2.6.1.42). Catalysed by branched-chain amino acid aminotransferase: BW247_02570, BW247_09010, BW247_10470.

Reaction sequence 2
1. Oxaloacetate + Acetyl-CoA => Citrate. Citrate + CoA <=> Acetyl-CoA + H2O + Oxaloacetate (R00351, EC 2.3.3.1, 2.3.3.5). Catalysed by citrate synthase: BW247_11295; 2-methylcitrate synthase: BW247_11535.
2. Citrate => Isocitrate. Citrate <=> cis-Aconitate + H2O (R01325, EC 4.2.1.3). Catalysed by aconitate hydratase: BW247_11635. Then: Isocitrate <=> cis-Aconitate + H2O (R01900, EC 4.2.1.3). Catalysed by aconitate hydratase: BW247_11635. Alternatively: Citrate <=> Isocitrate (R01324, EC 4.2.1.3). Catalysed by aconitate hydratase: BW247_11635.
3. Isocitrate => 2-Oxoglutarate. Isocitrate + NADP+ <=> Oxalosuccinate + NADPH + H+ (R01899, EC 1.1.1.42). Catalysed by isocitrate dehydrogenase: BW247_11615. Then: Oxalosuccinate <=> 2-Oxoglutarate + CO2 (R00268, EC 1.1.1.42). Catalysed by isocitrate dehydrogenase: BW247_11615. Alternatively: Isocitrate + NADP+ <=> 2-Oxoglutarate + CO2 + NADPH + H+ (R00267, EC 1.1.1.42). Catalysed by isocitrate dehydrogenase: BW247_11615.

Reaction sequence 3
1. L-Glutamate => N-Acetyl-L-glutamate. Acetyl-CoA + L-Glutamate <=> CoA + N-Acetyl-L-glutamate (R00259, EC 2.3.1.1). Catalysed by glutamate N-acetyltransferase / amino-acid N-acetyltransferase: BW247_02775; amino-acid N-acetyltransferase: BW247_13465.
2. N-Acetyl-L-glutamate => N-Acetyl-L-glutamate 5-phosphate. ATP + N-Acetyl-L-glutamate <=> ADP + N-Acetyl-L-glutamate 5-phosphate (R02649, EC 2.7.2.8). Catalysed by acetylglutamate kinase: BW247_11725.
3. N-Acetyl-L-glutamate 5-phosphate => N-Acetyl-L-glutamate 5-semialdehyde. N-Acetyl-L-glutamate 5-semialdehyde + Orthophosphate + NADP+ <=> N-Acetyl-L-glutamate 5-phosphate + NADPH + H+ (R03443, EC 1.2.1.38). Catalysed by N-acetyl-gamma-glutamyl-phosphate reductase: BW247_01255.
4. N-Acetyl-L-glutamate 5-semialdehyde => N-Acetylornithine. N-Acetylornithine + 2-Oxoglutarate <=> N-Acetyl-L-glutamate 5-semialdehyde + L-Glutamate (R02283, EC 2.6.1.11). Catalysed by acetylornithine/N-succinyldiaminopimelate aminotransferase: BW247_03480.
5. N-Acetylornithine => L-Ornithine. N-Acetylornithine + H2O <=> Acetate + L-Ornithine (R00669, EC 3.5.1.16). Catalysed by acetylornithine deacetylase: BW247_03620. Alternatively: N-Acetylornithine + L-Glutamate <=> L-Ornithine + N-Acetyl-L-glutamate (R02282, EC 2.3.1.35). Catalysed by glutamate N-acetyltransferase / amino-acid N-acetyltransferase: BW247_02775.

Reaction sequence 4
1. 3-Methyl-2-oxobutanoic acid + Acetyl-CoA => alpha-Isopropylmalate. alpha-Isopropylmalate + CoA <=> Acetyl-CoA + 3-Methyl-2-oxobutanoic acid + H2O (R01213, EC 2.3.3.13). Catalysed by 2-isopropylmalate synthase: BW247_02350, BW247_06250.
2. alpha-Isopropylmalate => (2R,3S)-3-Isopropylmalate. alpha-Isopropylmalate <=> 2-Isopropylmaleate + H2O (R03968, EC 4.2.1.33). Catalysed by 3-isopropylmalate/(R)-2-methylmalate dehydratase large subunit: BW247_09830; 3-isopropylmalate/(R)-2-methylmalate dehydratase small subunit: BW247_09825. Then: (2R,3S)-3-Isopropylmalate <=> 2-Isopropylmaleate + H2O (R04001, EC 4.2.1.33). Catalysed by 3-isopropylmalate/(R)-2-methylmalate dehydratase large subunit: BW247_09830; 3-isopropylmalate/(R)-2-methylmalate dehydratase small subunit: BW247_09825.
3. (2R,3S)-3-Isopropylmalate => 4-Methyl-2-oxopentanoate. (2R,3S)-3-Isopropylmalate + NAD+ <=> (2S)-2-Isopropyl-3-oxosuccinate + NADH + H+ (R04426, EC 1.1.1.85). Catalysed by 3-isopropylmalate dehydrogenase: BW247_09815. Then: 4-Methyl-2-oxopentanoate + CO2 <=> (2S)-2-Isopropyl-3-oxosuccinate (R01652). Non-enzymatic.

Reaction sequence 5
1. L-Aspartate => 4-Phospho-L-aspartate. ATP + L-Aspartate <=> ADP + 4-Phospho-L-aspartate (R00480, EC 2.7.2.4). Catalysed by aspartate kinase: BW247_03330.
2. 4-Phospho-L-aspartate => L-Aspartate 4-semialdehyde. L-Aspartate 4-semialdehyde + Orthophosphate + NADP+ <=> 4-Phospho-L-aspartate + NADPH + H+ (R02291, EC 1.2.1.11). Catalysed by aspartate-semialdehyde dehydrogenase: BW247_09810.
3. L-Aspartate 4-semialdehyde => L-2,4-Diaminobutanoate. L-Glutamate + L-Aspartate 4-semialdehyde <=> 2-Oxoglutarate + L-2,4-Diaminobutanoate (R06977, EC 2.6.1.76). Catalysed by diaminobutyrate-2-oxoglutarate transaminase: BW247_01790.
4. L-2,4-Diaminobutanoate => N(gamma)-Acetyldiaminobutyrate. L-2,4-Diaminobutanoate + Acetyl-CoA <=> N(gamma)-Acetyldiaminobutyrate + CoA (R06978, EC 2.3.1.178). Catalysed by L-2,4-diaminobutyric acid acetyltransferase: BW247_01795.
5. N(gamma)-Acetyldiaminobutyrate => Ectoine. N(gamma)-Acetyldiaminobutyrate <=> H2O + Ectoine (R06979, EC 4.2.1.108). Catalysed by L-ectoine synthase: ectC (BW247_01785).

Reaction sequence 6 (genes listed for only part of it)
1. Pyruvate => (R)-2-Methylmalate. Reaction R07399. No gene is listed for this step.
2. (R)-2-Methylmalate => 2-Methylmaleate. (R)-2-Methylmalate <=> 2-Methylmaleate + H2O (R03896, EC 4.2.1.35). Catalysed by 3-isopropylmalate/(R)-2-methylmalate dehydratase large subunit: BW247_09830; 3-isopropylmalate/(R)-2-methylmalate dehydratase small subunit: BW247_09825.
3. 2-Methylmaleate => D-erythro-3-Methylmalate. 2-Methylmaleate + H2O <=> D-erythro-3-Methylmalate (R03898, EC 4.2.1.35). Catalysed by 3-isopropylmalate/(R)-2-methylmalate dehydratase large subunit: BW247_09830; 3-isopropylmalate/(R)-2-methylmalate dehydratase small subunit: BW247_09825.
4. D-erythro-3-Methylmalate => 2-Oxobutanoate. 2-Oxobutanoate + CO2 + NADH + H+ <=> D-erythro-3-Methylmalate + NAD+ (R00994, EC 1.1.1.85). Catalysed by 3-isopropylmalate dehydrogenase: BW247_09815.

Further reactions
  2-Oxoglutarate => Succinyl-CoA. 2-Oxoglutarate + CoA + NAD+ <=> Succinyl-CoA + CO2 + NADH + H+ (R08549, EC 1.2.1.105). Catalysed by 2-oxoglutarate dehydrogenase E1 component: BW247_15630; dihydrolipoyl dehydrogenase: BW247_04555, BW247_12480, BW247_13200, BW247_14855, BW247_15640; 2-oxoglutarate dehydrogenase E2 component (dihydrolipoamide succinyltransferase): BW247_15635.
  2-Oxoadipate => Glutaryl-CoA. 2-Oxoadipate + CoA + NAD+ <=> Glutaryl-CoA + CO2 + NADH + H+ (R01933, EC 1.2.1.-). Catalysed by dihydrolipoyl dehydrogenase: BW247_04555, BW247_12480, BW247_13200, BW247_14855, BW247_15640; 2-oxoglutarate dehydrogenase E2 component (dihydrolipoamide succinyltransferase): BW247_15635.
  Pyruvate => Acetyl-CoA. Pyruvate + CoA + NAD+ <=> Acetyl-CoA + CO2 + NADH + H+ (R00209, EC 1.2.1.104). Catalysed by pyruvate dehydrogenase E1 component subunit alpha: BW247_04535; pyruvate dehydrogenase E1 component subunit beta: BW247_04530; pyruvate dehydrogenase E1 component: BW247_12490; dihydrolipoyl dehydrogenase: BW247_04555, BW247_12480, BW247_13200, BW247_14855, BW247_15640; pyruvate dehydrogenase E2 component (dihydrolipoyllysine-residue acetyltransferase): BW247_04525, BW247_12485.
  3-Methyl-2-oxobutanoic acid => 2-Methylpropanoyl-CoA. 3-Methyl-2-oxobutanoic acid + CoA + NAD+ <=> 2-Methylpropanoyl-CoA + CO2 + NADH + H+ (R01210, EC 1.2.1.25). Catalysed by dihydrolipoyl dehydrogenase: BW247_04555, BW247_12480, BW247_13200, BW247_14855, BW247_15640.
  2-Oxobutanoate <=> (S)-2-Aminobutanoate. (S)-2-Aminobutanoate + 2-Oxoglutarate <=> 2-Oxobutanoate + L-Glutamate (R10991, EC 2.6.1.42). Catalysed by branched-chain amino acid aminotransferase: BW247_02570, BW247_09010, BW247_10470.
  (S)-3-Methyl-2-oxopentanoic acid => (S)-2-Methylbutanoyl-CoA. (S)-3-Methyl-2-oxopentanoic acid + CoA + NAD+ <=> (S)-2-Methylbutanoyl-CoA + CO2 + NADH + H+ (R03171, EC 1.2.1.25). Catalysed by dihydrolipoyl dehydrogenase: BW247_04555, BW247_12480, BW247_13200, BW247_14855, BW247_15640.
  alpha-Isopropylmalate => (2R,3S)-3-Isopropylmalate. (2R,3S)-3-Isopropylmalate <=> alpha-Isopropylmalate (R10170, EC 4.2.1.33). Catalysed by 3-isopropylmalate/(R)-2-methylmalate dehydratase large subunit: BW247_09830; 3-isopropylmalate/(R)-2-methylmalate dehydratase small subunit: BW247_09825.
  (2R,3S)-3-Isopropylmalate => 4-Methyl-2-oxopentanoate. (2R,3S)-3-Isopropylmalate + NAD+ <=> 4-Methyl-2-oxopentanoate + CO2 + NADH + H+ (R10052, EC 1.1.1.85). Catalysed by 3-isopropylmalate dehydrogenase: BW247_09815.
  4-Methyl-2-oxopentanoate <=> L-Leucine. L-Leucine + 2-Oxoglutarate <=> 4-Methyl-2-oxopentanoate + L-Glutamate (R01090, EC 2.6.1.42). Catalysed by branched-chain amino acid aminotransferase: BW247_02570, BW247_09010, BW247_10470.
  4-Methyl-2-oxopentanoate => 3-Methylbutanoyl-CoA. 4-Methyl-2-oxopentanoate + CoA + NAD+ <=> 3-Methylbutanoyl-CoA + CO2 + NADH + H+ (R01651, EC 1.2.1.25). Catalysed by dihydrolipoyl dehydrogenase: BW247_04555, BW247_12480, BW247_13200, BW247_14855, BW247_15640.
  L-Alanine <=> Pyruvate. L-Alanine + Glyoxylate <=> Pyruvate + Glycine (R00369, EC 2.6.1.44). Catalysed by alanine-glyoxylate transaminase / serine-glyoxylate transaminase / serine-pyruvate transaminase: BW247_09225.
  2-(2'-Methylthio)ethylmalic acid <=> 3-(2'-Methylthio)ethylmalic acid (R08620, EC 4.2.1.170). Catalysed by 3-isopropylmalate/(R)-2-methylmalate dehydratase large subunit: BW247_09830.
  Links 2-Oxo-5-methylthiopentanoic acid and Homomethionine. 2-Oxo-5-methylthiopentanoic acid + L-Amino acid <=> Homomethionine + 2-Oxo acid (R08622, EC 2.6.1.-). Catalysed by branched-chain amino acid aminotransferase: BW247_02570, BW247_09010, BW247_10470.
  2-(3'-Methylthio)propylmalic acid <=> 3-(3'-Methylthio)propylmalic acid (R08624, EC 4.2.1.170). Catalysed by 3-isopropylmalate/(R)-2-methylmalate dehydratase large subunit: BW247_09830.
  Links 2-Oxo-6-methylthiohexanoic acid and Dihomomethionine. 2-Oxo-6-methylthiohexanoic acid + L-Amino acid <=> Dihomomethionine + 2-Oxo acid (R08626, EC 2.6.1.-). Catalysed by branched-chain amino acid aminotransferase: BW247_02570, BW247_09010, BW247_10470.
  2-(4'-Methylthio)butylmalic acid <=> 3-(4'-Methylthio)butylmalic acid (R08628, EC 4.2.1.170). Catalysed by 3-isopropylmalate/(R)-2-methylmalate dehydratase large subunit: BW247_09830.
  2-(5'-Methylthio)pentylmalic acid <=> 3-(5'-Methylthio)pentylmalic acid (R08634, EC 4.2.1.170). Catalysed by 3-isopropylmalate/(R)-2-methylmalate dehydratase large subunit: BW247_09830.
  2-(6'-Methylthio)hexylmalic acid <=> 3-(6'-Methylthio)hexylmalic acid (R08641, EC 4.2.1.170). Catalysed by 3-isopropylmalate/(R)-2-methylmalate dehydratase large subunit: BW247_09830.
  2-(7'-Methylthio)heptylmalic acid <=> 3-(7'-Methylthio)heptylmalic acid (R08645, EC 4.2.1.170). Catalysed by 3-isopropylmalate/(R)-2-methylmalate dehydratase large subunit: BW247_09830.

The pathway described above: 2-Oxocarboxylic acid metabolism - Acidihalobacter ferrooxydans
KEGG pathway afy01210
Class: Pathway map

Modules complete in this genome
  Valine/isoleucine biosynthesis, pyruvate => valine / 2-oxobutanoate => isoleucine (M00019)
  Ornithine biosynthesis, glutamate => ornithine (M00028)
  Ectoine biosynthesis, aspartate => ectoine (M00033)
  Citrate cycle, first carbon oxidation, oxaloacetate => 2-oxoglutarate (M00010)
  Citrate cycle, second carbon oxidation, 2-oxoglutarate => oxaloacetate (M00011)
  Leucine biosynthesis, 2-oxoisovalerate => 2-oxoisocaproate (M00432)
  Pyruvate oxidation, pyruvate => acetyl-CoA (M00307)
